Cardiolipin Biosynthesis CL(18:1(9Z)/20:2(11Z,14Z)/18:0/20:4(5Z,8Z,11Z,14Z)) (SMP0215192)

Organism: Homo sapiens
Category: Metabolic

Reactions among these elements
1. Dihydroxyacetone phosphate + NADH => Glycerol 3-phosphate + NAD; enzyme: Glycerol-3-phosphate dehydrogenase [NAD(+)], cytoplasmic (GPD1)
2. Oleoyl-CoA + Glycerol 3-phosphate => Coenzyme A + LysoPA(18:1(9Z)/0:0); enzyme: Glycerol-3-phosphate acyltransferase (GPAM), glycerol-3-phosphate acyltransferase
3. LysoPA(18:1(9Z)/0:0) + Eicosadienoyl-CoA => Coenzyme A + PA(18:1(9Z)/20:2(11Z,14Z)); enzyme: 1-Acyl-sn-glycerol-3-phosphate acyltransferase epsilon

Proteins
Glycerol-3-phosphate dehydrogenase [NAD(+)], cytoplasmic (GPD1, P21695); 1-Acyl-sn-glycerol-3-phosphate acyltransferase epsilon (AGPAT5, Q9NUQ2); Phosphatidate cytidylyltransferase 2 (CDS2, O95674); CDP-diacylglycerol--glycerol-3-phosphate 3-phosphatidyltransferase, mitochondrial (PGS1, Q32NB8); Phosphatidylglycerophosphatase and protein-tyrosine phosphatase 1 (PTPMT1, Q8WUK0); Cardiolipin synthase (CRLS1, Q9UJA2); Glycerol-3-phosphate acyltransferase

Genes in the diagram
GPAM

Metabolites
CDP-DG(18:0/20:4(5Z,8Z,11Z,14Z)); Coenzyme A; Cytidine monophosphate; Cytidine triphosphate; Dihydroxyacetone phosphate; Eicosadienoyl-CoA; Glycerol 3-phosphate; Hydrogen Ion; LysoPA(18:1(9Z)/0:0); NAD; NADH; Oleoyl-CoA; PA(18:1(9Z)/20:2(11Z,14Z)); PG(16:0/16:0); Phosphate; Pyrophosphate; Water

Summary
Cardiolipin (CL) is an important component of the inner mitochondrial membrane where it constitutes about 20% of the total lipid composition. It is essential for the optimal function of numerous enzymes that are involved in mitochondrial energy metabolism (Wikipedia). Cardiolipin biosynthesis occurs mainly in the mitochondria, but there also exists an alternative synthesis route for CDP-diacylglycerol that takes place in the endoplasmic reticulum. This second route may supplement this pathway. All membrane-localized enzymes are coloured dark green in the image. First, dihydroxyacetone phosphate (or glycerone phosphate) from glycolysis is used by the cytosolic enzyme glycerol-3-phosphate dehydrogenase [NAD(+)] to synthesize sn-glycerol 3-phosphate. Second, the mitochondrial outer membrane enzyme glycerol-3-phosphate acyltransferase esterifies an acyl-group to the sn-1 position of sn-glycerol 3-phosphate to form 1-acyl-sn-glycerol 3-phosphate (lysophosphatidic acid or LPA). Third, the enzyme 1-acyl-sn-glycerol-3-phosphate acyltransferase converts LPA into phosphatidic acid (PA or 1,2-diacyl-sn-glycerol 3-phosphate) by esterifying an acyl-group to the sn-2 position of the glycerol backbone. PA is then transferred to the inner mitochondrial membrane to continue cardiolipin synthesis. Fourth, magnesium-dependent phosphatidate cytidylyltransferase catalyzes the conversion of PA into CDP-diacylglycerol. Fifth, CDP-diacylglycerol--glycerol-3-phosphate 3-phosphatidyltransferase synthesizes phosphatidylglycerophosphate (PGP). Sixth, phosphatidylglycerophosphatase and protein-tyrosine phosphatase dephosphorylates PGP to form phosphatidylglycerol (PG). Last, cardiolipin synthase catalyzes the synthesis of cardiolipin by transferring a phosphatidyl group from a second CDP-diacylglycerol to PG. It requires a divalent metal cation cofactor.

References
PMID 16678169, PMID 21173190, PMID 22409430, PMID 16460752, PMID 24549054, PMID 7772607, PMID 14702039, PMID 17974005